One subsystem of model_Cauris2020 (icakin/Candidas), a genome-scale metabolic model of an organism or community that the file does not name: 17 reactions and 21 genes.

reaction | equation | compartment | EC | gene rule | PMID
alpha-D-Glucose 6-phosphate <=> beta-D-Glucose 6-phosphate | C00668_alpha-D-Glucose 6-phosphate ⇌ C01172_beta-D-Glucose 6-phosphate | cytoplasmic | 5.3.1.9, 5.1.3.15 | XP_085451881.1 or XP_085453621.1 | -
NADP+ + beta-D-Glucose 6-phosphate => NADPH + H+ + D-Glucono-1,5-lactone 6-phosphate | C01172_beta-D-Glucose 6-phosphate + C00006_NADP+ → C00005_NADPH + C01236_D-Glucono-1,5-lactone 6-phosphate + C00080_H+ | cytoplasmic | 1.1.1.363 | XP_085451135.1 | -
D-Glucono-1,5-lactone 6-phosphate + H2O => 6-Phospho-D-gluconate | C01236_D-Glucono-1,5-lactone 6-phosphate + C00001 → C00345_6-Phospho-D-gluconate | cytoplasmic | 3.1.1.31 | XP_085451706.1 or XP_085455476.1 | -
6-Phospho-D-gluconate + NADP+ => D-Ribulose 5-phosphate + CO2 + NADPH + H+ | C00006_NADP+ + C00345_6-Phospho-D-gluconate → C00005_NADPH + C00080_H+ + C00199_D-Ribulose 5-phosphate + C00011 | cytoplasmic | 1.1.1.44, 1.1.1.351 | XP_085450452.1 | -
D-Ribose 5-phosphate <=> D-Ribulose 5-phosphate | C00117_D-Ribose 5-phosphate ⇌ C00199_D-Ribulose 5-phosphate | cytoplasmic | 5.3.1.6 | XP_085453024.1 | -
D-Ribulose 5-phosphate <=> D-Xylulose 5-phosphate | C00199_D-Ribulose 5-phosphate ⇌ C00231_D-Xylulose 5-phosphate | cytoplasmic | 5.1.3.1 | XP_085453704.1 | -
Sedoheptulose 7-phosphate + D-Glyceraldehyde 3-phosphate <=> D-Ribose 5-phosphate + D-Xylulose 5-phosphate | C05382_Sedoheptulose 7-phosphate + C00118_D-Glyceraldehyde 3-phosphate ⇌ C00231_D-Xylulose 5-phosphate + C00117_D-Ribose 5-phosphate | cytoplasmic | 2.2.1.1 | XP_085455284.1 | -
ATP + D-Ribose <=> ADP + D-Ribose 5-phosphate | C00121_D-Ribose + C00002_ATP ⇌ C00008_ADP + C00117_D-Ribose 5-phosphate | cytoplasmic | 2.7.1.15 | XP_085455608.1 | -
2-Deoxy-D-ribose 5-phosphate + ADP <=> Deoxyribose + ATP | C00008_ADP + C00673_2-Deoxy-D-ribose 5-phosphate ⇌ C01801_Deoxyribose + C00002_ATP | cytoplasmic | 2.7.1.15 | XP_085455608.1 | -
ATP + beta-D-Fructose 6-phosphate => ADP + beta-D-Fructose 1,6-bisphosphate | C00002_ATP + C05345_beta-D-Fructose 6-phosphate → C05378_beta-D-Fructose 1,6-bisphosphate + C00008_ADP | cytoplasmic | 2.7.1.11 | XP_085450877.1 or XP_085451508.1 | -
beta-D-Fructose 1,6-bisphosphate <=> Glycerone phosphate + D-Glyceraldehyde 3-phosphate | C05378_beta-D-Fructose 1,6-bisphosphate ⇌ C00111_Glycerone phosphate + C00118_D-Glyceraldehyde 3-phosphate | cytoplasmic | 4.1.2.13 | XP_085451810.1 | -
Sedoheptulose 7-phosphate + D-Glyceraldehyde 3-phosphate <=> D-Erythrose 4-phosphate + beta-D-Fructose 6-phosphate | C05382_Sedoheptulose 7-phosphate + C00118_D-Glyceraldehyde 3-phosphate ⇌ C00279_D-Erythrose 4-phosphate + C05345_beta-D-Fructose 6-phosphate | cytoplasmic | 2.2.1.2 | XP_085451799.1 | -
beta-D-Fructose 6-phosphate + D-Glyceraldehyde 3-phosphate <=> D-Erythrose 4-phosphate + D-Xylulose 5-phosphate | C05345_beta-D-Fructose 6-phosphate + C00118_D-Glyceraldehyde 3-phosphate ⇌ C00279_D-Erythrose 4-phosphate + C00231_D-Xylulose 5-phosphate | cytoplasmic | 2.2.1.1 | XP_085455284.1 | -
alpha-D-Glucose 6-phosphate <=> beta-D-Fructose 6-phosphate | C00668_alpha-D-Glucose 6-phosphate ⇌ C05345_beta-D-Fructose 6-phosphate | cytoplasmic | 5.3.1.9 | XP_085453621.1 | -
beta-D-Fructose 1,6-bisphosphate + H2O => beta-D-Fructose 6-phosphate + Orthophosphate | C05378_beta-D-Fructose 1,6-bisphosphate + C00001 → C05345_beta-D-Fructose 6-phosphate + C00009_Orthophosphate | cytoplasmic | 3.1.3.11 | XP_085451735.1 | -
ATP + D-Ribose 5-phosphate <=> AMP + 5-Phospho-alpha-D-ribose 1-diphosphate | C00002_ATP + C00117_D-Ribose 5-phosphate ⇌ C00020_AMP + C00119_5-Phospho-alpha-D-ribose 1-diphosphate | cytoplasmic | 2.7.6.1 | XP_085450775.1 or XP_085452619.1 or XP_085452853.1 or XP_085454099.1 | -
alpha-D-Ribose 1-phosphate <=> D-Ribose 5-phosphate | C00620_alpha-D-Ribose 1-phosphate ⇌ C00117_D-Ribose 5-phosphate | cytoplasmic | 5.4.2.7, 5.4.2.2 | XP_085450576.1 or XP_085455242.1 | -

Genes: XP_085451881.1, XP_085453621.1, XP_085455608.1, XP_085450877.1, XP_085451508.1, XP_085451810.1, XP_085453024.1, XP_085451706.1, XP_085455476.1, XP_085455284.1, XP_085450775.1, XP_085452619.1, XP_085452853.1, XP_085454099.1, XP_085451799.1, XP_085453704.1, XP_085450576.1, XP_085455242.1, XP_085450452.1, XP_085451735.1, XP_085451135.1

Subsystem: Pentose phosphate pathway